Flavonoid, isoflavonoid, and polyphenol metabolism in Campylobacter jejuni subsp jejuni 1336
Subsystem of AGORA2 Campylobacter jejuni subsp jejuni 1336, a genome-scale metabolic model of Campylobacter jejuni subsp jejuni 1336, version 2.01. It holds 13 reactions and 6 genes.

1. Gamma-Coniceine reductase (GCNCNR)
   gamma-Coniceine + NADPH <-> Coniine + NADP+  (cytosol)
   Genes: WP_002862155.1

2. hydroxycinnamoyl-CoA:anthocyanidin 3,5-diglucoside 5-O-glucoside-6-O-hydroxycinnamoyltransferase (HCCOAHCLT)
   Caffeoyl-CoA + Pelargonidin 3,5-di-beta-D-glucoside <-> CoA + H+ + Pelargonidin 3-glucoside 5-caffeoylglucoside  (cytosol)
   Genes: C1336_RS04385

3. hydroxycinnamoyl-CoA:anthocyanidin 3,5-diglucoside 5-O-glucoside-6-O-hydroxycinnamoyltransferase (HCCOAHCMLT)
   Caffeoyl-CoA + Delphinidin 3,5-diglucoside <-> CoA + Delphinidin 3-glucoside 5-caffoyl-glucoside + H+  (cytosol)
   Genes: C1336_RS04385

4. hydroxycinnamoyl-CoA:anthocyanidin 3,5-diglucoside 5-O-glucoside-6-O-hydroxycinnamoyltransferase (HCCOAHCT)
   4-coumaroyl-CoA(4-) + Pelargonidin 3,5-di-beta-D-glucoside <-> Pelargonidin 3-O-beta-D-glucoside 5-O-(6-coumaroyl-beta-D-glucoside) + CoA  (cytosol)
   Genes: C1336_RS04385

5. hydroxycinnamoyl-CoA:anthocyanidin 3,5-diglucoside 5-O-glucoside-6-O-hydroxycinnamoyltransferase (HCLCOAHCT)
   4-coumaroyl-CoA(4-) + Delphinidin 3,5-diglucoside <-> Delphinidin 3-O-beta-D-glucoside 5-O-(6-coumaroyl-beta-D-glucoside) + CoA  (cytosol)
   Genes: C1336_RS04385

6. hydroxycinnamoyl-CoA:anthocyanidin 3,5-diglucoside 5-O-glucoside-6-O-hydroxycinnamoyltransferase (HCMLCOAHCLT)
   Caffeoyl-CoA + Cyanin <-> Cyanidin 3-glucoside 5-caffeoylglucoside + CoA + H+  (cytosol)
   Genes: C1336_RS04385

7. hydroxycinnamoyl-CoA:anthocyanidin 3,5-diglucoside 5-O-glucoside-6-O-hydroxycinnamoyltransferase (HCMLCOAHCT)
   4-coumaroyl-CoA(4-) + Cyanin <-> Cyanidin 3-O-beta-D-glucoside 5-O-(6-coumaroyl-beta-D-glucoside) + CoA  (cytosol)
   Genes: C1336_RS04385

8. Malonyl-CoA:anthranilate N-malonyltransferase (MCOAMT)
   anthranilate + Malonyl-CoA <-> CoA + N-Malonylanthranilate  (cytosol)
   Genes: C1336_RS00395

9. (R)-mandelate:NAD+ 2-oxidoreductase (MNDLTOR)
   NAD+ + (R)-Mandelate <-> Benzoylformate + H+ + NADH  (cytosol)
   Genes: WP_002861754.1 or C1336_RS02960

10. (R)-(+)-Citronellal:NAD+ Oxidoreductase (RCTRNLOR)
   H2O + NAD+ + (R)-(+)-Citronellal <-> Citronellate + 2 H+ + NADH  (cytosol)
   Genes: C1336_RS02960 or WP_002861754.1

11. (S)-(-)-Citronellal:NAD+ Oxidoreductase (SCTRNLOR)
   H2O + NAD+ + (S)-3,7-Dimethyloct-6-enal <-> Citronellate + 2 H+ + NADH  (cytosol)
   Genes: C1336_RS02960 or WP_002861754.1

12. violaxanthin-neoxanthin isomerase (epoxide-opening) (VXNTHNNI)
   Violaxanthin <-> Neoxanthin  (cytosol)
   Genes: WP_002861738.1

13. violaxanthin-neoxanthin isomerase (epoxide-opening) (VXTHNNXI)
   9-cis-Neoxanthin <-> 9-cis-Violaxanthin  (cytosol)
   Genes: WP_002861738.1

Genes: WP_002862155.1, C1336_RS04385, C1336_RS00395, WP_002861754.1, C1336_RS02960, WP_002861738.1